# Cardiolipin Biosynthesis CL(i-14:0/i-17:0/i-13:0/a-17:0) (SMP0063357, PW064316)

Organism: Homo sapiens
Category: Metabolite Pathway / Disease

## Summary
Cardiolipin (CL) is an important component of the inner mitochondrial membrane where it constitutes about 20% of the total lipid composition. It is essential for the optimal function of numerous enzymes that are involved in mitochondrial energy metabolism. (Wikipedia) Cardiolipin biosynthesis occurs mainly in the mitochondria, but there also exists an alternative synthesis route for CDP-diacylglycerol that takes place in the endoplasmic reticulum. This second route may supplement this pathway. All membrane-localized enzymes are coloured dark green in the image. First, dihydroxyacetone phosphate (or glycerone phosphate) from glycolysis is used by the cytosolic enzyme glycerol-3-phosphate dehydrogenase [NAD(+)] to synthesize sn-glycerol 3-phosphate. Second, the mitochondrial outer membrane enzyme glycerol-3-phosphate acyltransferase esterifies an acyl-group to the sn-1 position of sn-glycerol 3-phosphate to form 1-acyl-sn-glycerol 3-phosphate (lysophosphatidic acid or LPA). Third, the enzyme 1-acyl-sn-glycerol-3-phosphate acyltransferase converts LPA into phosphatidic acid (PA or 1,2-diacyl-sn-glycerol 3-phosphate) by esterifying an acyl-group to the sn-2 position of the glycerol backbone. PA is then transferred to the inner mitochondrial membrane to continue cardiolipin synthesis. Fourth, magnesium-dependent phosphatidate cytidylyltransferase catalyzes the conversion of PA into CDP-diacylglycerol. Fifth, CDP-diacylglycerol--glycerol-3-phosphate 3-phosphatidyltransferase synthesizes phosphatidylglycerophosphate (PGP). Sixth, phosphatidylglycerophosphatase and protein-tyrosine phosphatase dephosphorylates PGP to form phosphatidylglycerol (PG). Last, cardiolipin synthase catalyzes the synthesis of cardiolipin by transferring a phosphatidyl group from a second CDP-diacylglycerol to PG. It requires a divalent metal cation cofactor. Newly synthesized cardiolipins undergo remodeling, a process carried out by the enzyme tafazzin. A mutated tafazzin gene disrupts this post-synthetic remodeling and causes Barth syndrome (BTHS), an X-linked human disease (PMID: 16973164). BTHS patients seem to lack acyl specificity and consequently, many potential cardiolipin species can exist (PMID: 16226238).

## Reactions
1. NADH + Dihydroxyacetone phosphate + Hydrogen Ion => NAD + Glycerol 3-phosphate; enzyme: Glycerol-3-phosphate dehydrogenase [NAD(+)], cytoplasmic (GPD1)
2. Isotetradecanoyl-CoA + Glycerol 3-phosphate => Coenzyme A + LPA(i-14:0/0:0); enzyme: Glycerol-3-phosphate acyltransferase 1, mitochondrial (GPAM)
3. LPA(i-14:0/0:0) + Isoheptadecanoyl-CoA => Coenzyme A + PA(i-14:0/i-17:0); enzyme: 1-acyl-sn-glycerol-3-phosphate acyltransferase epsilon (AGPAT5)
4. Cytidine triphosphate + PA(i-14:0/i-17:0) => CDP-DG(i-14:0/i-17:0) + Pyrophosphate; enzyme: Phosphatidate cytidylyltransferase 2 (CDS2); EC 2.7.7.41
5. CDP-DG(i-14:0/i-17:0) + Glycerol 3-phosphate => Cytidine monophosphate + PGP(i-14:0/i-17:0); enzyme: CDP-diacylglycerol--glycerol-3-phosphate 3-phosphatidyltransferase, mitochondrial (PGS1); EC 2.7.8.5
6. PGP(i-14:0/i-17:0) + Water => PG(i-14:0/i-17:0) + Phosphate; enzyme: Phosphatidylglycerophosphatase and protein-tyrosine phosphatase 1 (PTPMT1)
7. PG(i-14:0/i-17:0) + CDP-DG(i-13:0/a-17:0) => Cytidine monophosphate + CL(i-14:0/i-17:0/i-13:0/a-17:0); enzyme: Cardiolipin synthase (CRLS1)

## Linked pathways
Glycolysis via Dihydroxyacetone phosphate

## Proteins
Phosphatidate cytidylyltransferase 2 (CDS2, O95674); Cardiolipin synthase (CRLS1, Q9UJA2); CDP-diacylglycerol--glycerol-3-phosphate 3-phosphatidyltransferase, mitochondrial (PGS1, Q32NB8); Glycerol-3-phosphate acyltransferase 1, mitochondrial (GPAM, Q9HCL2); Glycerol-3-phosphate dehydrogenase [NAD(+)], cytoplasmic (GPD1, P21695); Phosphatidylglycerophosphatase and protein-tyrosine phosphatase 1 (PTPMT1, Q8WUK0); 1-acyl-sn-glycerol-3-phosphate acyltransferase epsilon (AGPAT5, Q9NUQ2)

## Metabolites
CDP-DG(i-13:0/a-17:0); CDP-DG(i-14:0/i-17:0); CL(i-14:0/i-17:0/i-13:0/a-17:0); Coenzyme A; Cytidine monophosphate; Cytidine triphosphate; Dihydroxyacetone phosphate; Glycerol 3-phosphate; Hydrogen Ion; Isoheptadecanoyl-CoA; Isotetradecanoyl-CoA; LPA(i-14:0/0:0); NAD; NADH; PA(i-14:0/i-17:0); PG(i-14:0/i-17:0); PGP(i-14:0/i-17:0); Phosphate; Pyrophosphate; Water

## References
PMID 16678169, PMID 21173190, PMID 22409430, PMID 18238778, PMID 16460752, PMID 24549054, PMID 7772607, PMID 14702039, PMID 17974005